A KEGG organism pathway
Organism: Buttiauxella agrestis (Prokaryotes > Bacteria > Enterobacteria > Buttiauxella)
The steps and any description are KEGG's general ones. This genome's genes are matched to them by orthology.
Only part of this genome's gene assignments is listed here.

[Reaction sequence 1]
Step 1: ADP => dADP. dADP + Thioredoxin disulfide + H2O <=> Thioredoxin + ADP (R02017, EC 1.17.4.1). Catalysed by ribonucleoside-diphosphate reductase alpha chain: BADSM9389_09670, BADSM9389_29000; ribonucleoside-diphosphate reductase beta chain: nrdF (BADSM9389_09660), BADSM9389_29010.
Step 2: dADP <=> dATP. ATP + dADP <=> ADP + dATP (R01137, EC 2.7.4.6). Catalysed by nucleoside-diphosphate kinase: BADSM9389_10870.
Step 3: New starting compound: GDP => dGDP. dGDP + Thioredoxin disulfide + H2O <=> GDP + Thioredoxin (R02019, EC 1.17.4.1). Catalysed by ribonucleoside-diphosphate reductase alpha chain: BADSM9389_09670, BADSM9389_29000; ribonucleoside-diphosphate reductase beta chain: nrdF, BADSM9389_29010.
Step 4: dGDP <=> dGTP. ATP + dGDP <=> ADP + dGTP (R01857, EC 2.7.4.6). Catalysed by nucleoside-diphosphate kinase: BADSM9389_10870.
Step 5: New starting compound: CDP => dCDP. dCDP + Thioredoxin disulfide + H2O <=> Thioredoxin + CDP (R02024, EC 1.17.4.1). Catalysed by ribonucleoside-diphosphate reductase alpha chain: BADSM9389_09670, BADSM9389_29000; ribonucleoside-diphosphate reductase beta chain: nrdF, BADSM9389_29010.
Step 6: dCDP <=> dCTP. ATP + dCDP <=> ADP + dCTP (R02326, EC 2.7.4.6). Catalysed by nucleoside-diphosphate kinase: BADSM9389_10870.
Step 7: New starting compound: UDP <=> dUDP. dUDP + Thioredoxin disulfide + H2O <=> Thioredoxin + UDP (R02018, EC 1.17.4.1). Catalysed by ribonucleoside-diphosphate reductase alpha chain: BADSM9389_09670, BADSM9389_29000; ribonucleoside-diphosphate reductase beta chain: nrdF, BADSM9389_29010.
Step 8: dUDP <=> dUTP. ATP + dUDP <=> ADP + dUTP (R02331, EC 2.7.4.6). Catalysed by nucleoside-diphosphate kinase: BADSM9389_10870.

[Reaction sequence 2]
Step 1: UDP <=> dUDP. Reaction R02018 (BADSM9389_09670, BADSM9389_29000, nrdF, BADSM9389_29010), as in step 7 of reaction sequence 1.
Step 2: dUDP <=> dUTP. Reaction R02331 (BADSM9389_10870), as in step 8 of reaction sequence 1.
Step 3: dUTP => dUMP. dUTP + H2O <=> dUMP + Diphosphate (R02100, EC 3.6.1.23). Catalysed by dUTP diphosphatase: BADSM9389_41200.
Step 4: dUMP => dTMP. dUMP + 5,10-Methylenetetrahydrofolate <=> Dihydrofolate + dTMP (R02101, EC 2.1.1.45). Catalysed by thymidylate synthase: BADSM9389_08640.
Step 5: dTMP => dTDP. ATP + dTMP <=> ADP + dTDP (R02094, EC 2.7.4.9). Catalysed by dTMP kinase: BADSM9389_25590.
Step 6: dTDP <=> dTTP. ATP + dTDP <=> ADP + dTTP (R02093, EC 2.7.4.6). Catalysed by nucleoside-diphosphate kinase: BADSM9389_10870.

[Reaction sequence 3]
Step 1: IMP => Xanthosine 5'-phosphate. IMP + NAD+ + H2O <=> Xanthosine 5'-phosphate + NADH + H+ (R01130, EC 1.1.1.205). Catalysed by IMP dehydrogenase: BADSM9389_11000.
Step 2: Xanthosine 5'-phosphate => GMP. ATP + Xanthosine 5'-phosphate + Ammonia <=> AMP + Diphosphate + GMP (R01230, EC 6.3.5.2). Catalysed by GMP synthase (glutamine-hydrolysing): BADSM9389_11010. Alternatively: ATP + Xanthosine 5'-phosphate + L-Glutamine + H2O <=> AMP + Diphosphate + GMP + L-Glutamate (R01231, EC 6.3.5.2). Catalysed by GMP synthase (glutamine-hydrolysing): BADSM9389_11010.
Step 3: GMP <=> GDP. ATP + GMP <=> ADP + GDP (R00332, EC 2.7.4.8). Catalysed by guanylate kinase: BADSM9389_41270.
Step 4: GDP <=> GTP. ATP + GDP <=> ADP + GTP (R00330, EC 2.7.4.6). Catalysed by nucleoside-diphosphate kinase: BADSM9389_10870.

[Reaction sequence 4]
Step 1: UMP <=> UDP. ATP + UMP <=> ADP + UDP (R00158, EC 2.7.4.22). Catalysed by uridylate kinase: pyrH (BADSM9389_33840).
Step 2: UDP <=> UTP. ATP + UDP <=> ADP + UTP (R00156, EC 2.7.4.6). Catalysed by nucleoside-diphosphate kinase: BADSM9389_10870.
Step 3: UTP => CTP. ATP + UTP + Ammonia <=> ADP + Orthophosphate + CTP (R00571, EC 6.3.4.2). Catalysed by CTP synthase: pyrG (BADSM9389_09070). Alternatively: ATP + UTP + L-Glutamine + H2O <=> ADP + Orthophosphate + CTP + L-Glutamate (R00573, EC 6.3.4.2). Catalysed by CTP synthase: pyrG.
Step 4: CTP <=> CDP. ATP + CDP <=> ADP + CTP (R00570, EC 2.7.4.6). Catalysed by nucleoside-diphosphate kinase: BADSM9389_10870.

[Reaction sequence 5 (genes listed for only part of it)]
Step 1: AMP => IMP. Reaction R00181.
Step 2: IMP => Inosine. IMP + H2O <=> Inosine + Orthophosphate (R01126, EC 3.1.3.5, 3.1.3.-). Catalysed by 5'-nucleotidase: BADSM9389_29400; 5'/3'-nucleotidase: surE (BADSM9389_09270); 5'-nucleotidase / UDP-sugar diphosphatase: ushA (BADSM9389_31480); GMP/IMP 5'-nucleotidase: BADSM9389_02990.
Step 3: From the substrate of step 1: AMP => Adenosine. AMP + H2O <=> Adenosine + Orthophosphate (R00183, EC 3.1.3.5). Catalysed by 5'-nucleotidase: BADSM9389_29400; 5'/3'-nucleotidase: surE; 5'-nucleotidase / UDP-sugar diphosphatase: ushA.
Step 4: Adenosine => Inosine. Adenosine + H2O <=> Inosine + Ammonia (R01560, EC 3.5.4.4). Catalysed by adenosine deaminase: BADSM9389_22830; purine-nucleoside/S-methyl-5'-thioadenosine phosphorylase / adenosine deaminase: pgeF (BADSM9389_10160).
Step 5: Inosine <=> Hypoxanthine. Inosine + Orthophosphate <=> Hypoxanthine + alpha-D-Ribose 1-phosphate (R01863, EC 2.4.2.1). Catalysed by purine-nucleoside phosphorylase: xapA (BADSM9389_27900); purine-nucleoside phosphorylase: deoD (BADSM9389_05990); purine-nucleoside/S-methyl-5'-thioadenosine phosphorylase / adenosine deaminase: pgeF; purine/pyrimidine-nucleoside phosphorylase: BADSM9389_32620.
Step 6: Hypoxanthine => Xanthine. Hypoxanthine + NAD+ + H2O <=> Xanthine + NADH + H+ (R01768, EC 1.17.1.4). Catalysed by xanthine dehydrogenase YagR molybdenum-binding subunit: BADSM9389_18830; xanthine dehydrogenase YagS FAD-binding subunit: BADSM9389_18840; xanthine dehydrogenase small subunit: BADSM9389_19780; xanthine dehydrogenase large subunit: BADSM9389_19790; xanthine dehydrogenase YagT iron-sulfur-binding subunit: BADSM9389_18850.
Step 7: Xanthine => Urate. Xanthine + NAD+ + H2O <=> Urate + NADH + H+ (R02103, EC 1.17.1.4). Catalysed by xanthine dehydrogenase YagR molybdenum-binding subunit: BADSM9389_18830; xanthine dehydrogenase YagS FAD-binding subunit: BADSM9389_18840; xanthine dehydrogenase small subunit: BADSM9389_19780; xanthine dehydrogenase large subunit: BADSM9389_19790; xanthine dehydrogenase YagT iron-sulfur-binding subunit: BADSM9389_18850.

[Reaction sequence 6]
Step 1: IMP => N6-(1,2-Dicarboxyethyl)-AMP. GTP + IMP + L-Aspartate <=> GDP + Orthophosphate + N6-(1,2-Dicarboxyethyl)-AMP (R01135, EC 6.3.4.4). Catalysed by adenylosuccinate synthase: BADSM9389_37220.
Step 2: N6-(1,2-Dicarboxyethyl)-AMP => AMP. N6-(1,2-Dicarboxyethyl)-AMP <=> Fumarate + AMP (R01083, EC 4.3.2.2). Catalysed by adenylosuccinate lyase: BADSM9389_25170.
Step 3: AMP <=> ADP. ATP + AMP <=> 2 ADP (R00127, EC 2.7.4.3). Catalysed by adenylate kinase: BADSM9389_31530.
Step 4: ADP <=> ATP. ATP + NDP <=> ADP + Nucleoside triphosphate (R00331, EC 2.7.4.6). Catalysed by nucleoside-diphosphate kinase: BADSM9389_10870.

[Reaction sequence 7]
Step 1: GMP => Guanosine. GMP + H2O <=> Guanosine + Orthophosphate (R01227, EC 3.1.3.5, 3.1.3.-). Catalysed by 5'-nucleotidase: BADSM9389_29400; 5'/3'-nucleotidase: surE; 5'-nucleotidase / UDP-sugar diphosphatase: ushA; GMP/IMP 5'-nucleotidase: BADSM9389_02990.
Step 2: Guanosine <=> Guanine. Guanosine + Orthophosphate <=> Guanine + alpha-D-Ribose 1-phosphate (R02147, EC 2.4.2.1). Catalysed by purine-nucleoside phosphorylase: xapA; purine-nucleoside phosphorylase: deoD; purine-nucleoside/S-methyl-5'-thioadenosine phosphorylase / adenosine deaminase: pgeF; purine/pyrimidine-nucleoside phosphorylase: BADSM9389_32620.
Step 3: Guanine => Xanthine. Guanine + H2O <=> Xanthine + Ammonia (R01676, EC 3.5.4.3). Catalysed by guanine deaminase: guaD (BADSM9389_19770).
Step 4: Xanthine => Urate. Reaction R02103 (BADSM9389_18830, BADSM9389_18840, BADSM9389_19780, BADSM9389_19790, BADSM9389_18850), as in step 7 of reaction sequence 5.

[Further reactions]
AMP => Adenine. AMP + H2O <=> Adenine + D-Ribose 5-phosphate (R00182, EC 3.2.2.4). Catalysed by AMP nucleosidase: BADSM9389_15790; pyrimidine/purine-5'-nucleotide nucleosidase: BADSM9389_08900.
Adenine <=> AMP. AMP + Diphosphate <=> Adenine + 5-Phospho-alpha-D-ribose 1-diphosphate (R00190, EC 2.4.2.7). Catalysed by adenine phosphoribosyltransferase: BADSM9389_31610.
Hypoxanthine => IMP. IMP + Diphosphate <=> Hypoxanthine + 5-Phospho-alpha-D-ribose 1-diphosphate (R01132, EC 2.4.2.8). Catalysed by hypoxanthine phosphoribosyltransferase: BADSM9389_34200.
GMP => IMP. IMP + Ammonia + NADP+ <=> GMP + NADPH + H+ (R01134, EC 1.7.1.7). Catalysed by GMP reductase: BADSM9389_34450.
dGTP => Deoxyguanosine. dGTP + H2O <=> Deoxyguanosine + Triphosphate (R01856, EC 3.1.5.1). Catalysed by dGTPase: BADSM9389_33930.
dGMP => Deoxyguanosine. dGMP + H2O <=> Deoxyguanosine + Orthophosphate (R01968, EC 3.1.3.5, 3.1.3.89). Catalysed by 5'-nucleotidase: BADSM9389_29400; 5'/3'-nucleotidase: surE; 5'-deoxynucleotidase: BADSM9389_12530; 5'-nucleotidase / UDP-sugar diphosphatase: ushA.
Deoxyguanosine <=> Guanine. Deoxyguanosine + Orthophosphate <=> Guanine + 2-Deoxy-D-ribose 1-phosphate (R01969, EC 2.4.2.1). Catalysed by purine-nucleoside phosphorylase: xapA; purine-nucleoside phosphorylase: deoD.
Guanine => GMP. GMP + Diphosphate <=> Guanine + 5-Phospho-alpha-D-ribose 1-diphosphate (R01229, EC 2.4.2.22, 2.4.2.8). Catalysed by hypoxanthine phosphoribosyltransferase: BADSM9389_34200; xanthine phosphoribosyltransferase: BADSM9389_32920.
dGMP <=> dGDP. ATP + dGMP <=> ADP + dGDP (R02090, EC 2.7.4.8). Catalysed by guanylate kinase: BADSM9389_41270.
CMP => Cytosine. CMP + H2O <=> Cytosine + D-Ribose 5-phosphate (R00510, EC 3.2.2.10). Catalysed by pyrimidine/purine-5'-nucleotide nucleosidase: BADSM9389_08900.
Cytosine => Uracil. Cytosine + H2O <=> Uracil + Ammonia (R00974, EC 3.5.4.1). Catalysed by cytosine/creatinine deaminase: BADSM9389_03270.
Uracil => UMP. UMP + Diphosphate <=> Uracil + 5-Phospho-alpha-D-ribose 1-diphosphate (R00966, EC 2.4.2.9). Catalysed by uracil phosphoribosyltransferase: BADSM9389_11090.
UMP => Uridine. UMP + H2O <=> Uridine + Orthophosphate (R00963, EC 3.1.3.5, 3.1.3.-). Catalysed by 5'-nucleotidase: BADSM9389_29400; 5'/3'-nucleotidase: surE; pyrimidine 5'-nucleotidase: BADSM9389_05890; 5'-nucleotidase / UDP-sugar diphosphatase: ushA.
Uridine => UMP. ATP + Uridine <=> ADP + UMP (R00964, EC 2.7.1.48). Catalysed by uridine kinase: BADSM9389_14690.
UMP => Uracil. UMP + H2O <=> Uracil + D-Ribose 5-phosphate (R12955, EC 3.2.2.10). Catalysed by pyrimidine/purine-5'-nucleotide nucleosidase: BADSM9389_08900.
Uridine => UMP. GTP + Uridine <=> GDP + UMP (R00968, EC 2.7.1.48). Catalysed by uridine kinase: BADSM9389_14690.
Uridine => Uracil. Uridine + H2O <=> Uracil + D-Ribose (R01080, EC 3.2.2.3, 3.2.2.8). Catalysed by non-specific riboncleoside hydrolase: rihC (BADSM9389_06470).
Uridine <=> Uracil. Uridine + Orthophosphate <=> Uracil + alpha-D-Ribose 1-phosphate (R01876, EC 2.4.2.2, 2.4.2.3). Catalysed by uridine phosphorylase: BADSM9389_39690; purine/pyrimidine-nucleoside phosphorylase: BADSM9389_32620.
CMP => Cytidine. CMP + H2O <=> Cytidine + Orthophosphate (R00511, EC 3.1.3.5, 3.1.3.-). Catalysed by 5'-nucleotidase: BADSM9389_29400; 5'/3'-nucleotidase: surE; pyrimidine 5'-nucleotidase: BADSM9389_05890; 5'-nucleotidase / UDP-sugar diphosphatase: ushA.
Cytidine => CMP. ATP + Cytidine <=> ADP + CMP (R00513, EC 2.7.1.48). Catalysed by uridine kinase: BADSM9389_14690.
CMP <=> CDP. ATP + CMP <=> ADP + CDP (R00512, EC 2.7.4.25). Catalysed by CMP/dCMP kinase: BADSM9389_27350.
Cytidine => CMP. GTP + Cytidine <=> GDP + CMP (R00517, EC 2.7.1.48). Catalysed by uridine kinase: BADSM9389_14690.
Cytidine => Uridine. Cytidine + H2O <=> Uridine + Ammonia (R01878, EC 3.5.4.5). Catalysed by cytidine deaminase: BADSM9389_13650.
Cytidine => Cytosine. Cytidine + H2O <=> Cytosine + D-Ribose (R02137, EC 3.2.2.8). Catalysed by non-specific riboncleoside hydrolase: rihC.
Cytidine <=> Cytosine. Cytidine + Orthophosphate <=> Cytosine + alpha-D-Ribose 1-phosphate (R02296, EC 2.4.2.2). Catalysed by purine/pyrimidine-nucleoside phosphorylase: BADSM9389_32620.
dCTP => dCMP. dCTP + H2O <=> dCMP + Diphosphate (R01668, EC 3.6.1.65). Catalysed by (d)CTP diphosphatase: BADSM9389_24810.
dUMP => dUDP. ATP + dUMP <=> ADP + dUDP (R02098, EC 2.7.4.9). Catalysed by dTMP kinase: BADSM9389_25590.
dUMP => Deoxyuridine. dUMP + H2O <=> Deoxyuridine + Orthophosphate (R02102, EC 3.1.3.5, 3.1.3.89, 3.1.3.-). Catalysed by 5'-nucleotidase: BADSM9389_29400; 5'/3'-nucleotidase: surE; 5'-deoxynucleotidase: BADSM9389_12530; pyrimidine 5'-nucleotidase: BADSM9389_05890; 5'-nucleotidase / UDP-sugar diphosphatase: ushA.
Deoxyuridine => dUMP. ATP + Deoxyuridine <=> ADP + dUMP (R02099, EC 2.7.1.21). Catalysed by thymidine kinase: BADSM9389_23250.
dCMP => Deoxycytidine. dCMP + H2O <=> Deoxycytidine + Orthophosphate (R01664, EC 3.1.3.5, 3.1.3.89, 3.1.3.-). Catalysed by 5'-nucleotidase: BADSM9389_29400; 5'/3'-nucleotidase: surE; 5'-deoxynucleotidase: BADSM9389_12530; pyrimidine 5'-nucleotidase: BADSM9389_05890; 5'-nucleotidase / UDP-sugar diphosphatase: ushA.
dCMP <=> dCDP. ATP + dCMP <=> ADP + dCDP (R01665, EC 2.7.4.25). Catalysed by CMP/dCMP kinase: BADSM9389_27350.
Deoxycytidine => Deoxyuridine. Deoxycytidine + H2O <=> Deoxyuridine + Ammonia (R02485, EC 3.5.4.5). Catalysed by cytidine deaminase: BADSM9389_13650.
dCTP => dUTP. dCTP + H2O <=> dUTP + Ammonia (R02325, EC 3.5.4.13). Catalysed by dCTP deaminase: BADSM9389_14700.
dTMP => Thymidine. dTMP + H2O <=> Thymidine + Orthophosphate (R01569, EC 3.1.3.5, 3.1.3.89, 3.1.3.-). Catalysed by 5'-nucleotidase: BADSM9389_29400; 5'/3'-nucleotidase: surE; 5'-deoxynucleotidase: BADSM9389_12530; pyrimidine 5'-nucleotidase: BADSM9389_05890; 5'-nucleotidase / UDP-sugar diphosphatase: ushA.
Thymidine => dTMP. ATP + Thymidine <=> ADP + dTMP (R01567, EC 2.7.1.21). Catalysed by thymidine kinase: BADSM9389_23250.
dTMP => Thymine. dTMP + H2O <=> Thymine + 2-Deoxy-D-ribose 1-phosphate (R12956, EC 3.2.2.10). Catalysed by pyrimidine/purine-5'-nucleotide nucleosidase: BADSM9389_08900.
Thymidine <=> Thymine. Thymidine + Orthophosphate <=> Thymine + 2-Deoxy-D-ribose 1-phosphate (R01570, EC 2.4.2.2, 2.4.2.4). Catalysed by thymidine phosphorylase: deoA (BADSM9389_05970); purine/pyrimidine-nucleoside phosphorylase: BADSM9389_32620.
dTTP => dTMP. dTTP + H2O <=> dTMP + Diphosphate (R11323, EC 3.6.1.9). Catalysed by nucleoside triphosphate diphosphatase: BADSM9389_09060.
Inosine <=> IMP. ATP + Inosine <=> ADP + IMP (R01131, EC 2.7.1.73). Catalysed by inosine kinase: BADSM9389_31510.
Adenosine <=> Adenine. Adenosine + Orthophosphate <=> Adenine + alpha-D-Ribose 1-phosphate (R01561, EC 2.4.2.1). Catalysed by purine-nucleoside phosphorylase: xapA; purine-nucleoside phosphorylase: deoD; purine-nucleoside/S-methyl-5'-thioadenosine phosphorylase / adenosine deaminase: pgeF; purine/pyrimidine-nucleoside phosphorylase: BADSM9389_32620.
Xanthine => Xanthosine 5'-phosphate. Xanthosine 5'-phosphate + Diphosphate <=> Xanthine + 5-Phospho-alpha-D-ribose 1-diphosphate (R02142, EC 2.4.2.22, 2.4.2.8). Catalysed by hypoxanthine phosphoribosyltransferase: BADSM9389_34200; xanthine phosphoribosyltransferase: BADSM9389_32920.
Xanthosine 5'-phosphate => Xanthosine. Xanthosine 5'-phosphate + H2O <=> Xanthosine + Orthophosphate (R02719, EC 3.1.3.5). Catalysed by 5'-nucleotidase: BADSM9389_29400; 5'/3'-nucleotidase: surE; 5'-nucleotidase / UDP-sugar diphosphatase: ushA.
Xanthosine <=> Xanthine. Xanthosine + Orthophosphate <=> Xanthine + alpha-D-Ribose 1-phosphate (R02297, EC 2.4.2.1). Catalysed by purine-nucleoside phosphorylase: xapA; purine-nucleoside phosphorylase: deoD; purine/pyrimidine-nucleoside phosphorylase: BADSM9389_32620.
ATP => AMP. ATP + H2O <=> AMP + Diphosphate (R00087, EC 3.6.1.9). Catalysed by nucleoside triphosphate diphosphatase: BADSM9389_09060.
ATP => dATP. ATP + Formate <=> dATP + CO2 + H2O (R11634, EC 1.1.98.6). Catalysed by ribonucleoside-triphosphate reductase (formate): BADSM9389_05220.
GTP => GMP. GTP + H2O <=> GMP + Diphosphate (R00426, EC 3.6.1.9). Catalysed by nucleoside triphosphate diphosphatase: BADSM9389_09060.
GTP => dGTP. GTP + Formate <=> dGTP + CO2 + H2O (R11633, EC 1.1.98.6). Catalysed by ribonucleoside-triphosphate reductase (formate): BADSM9389_05220.
UTP => UMP. UTP + H2O <=> UMP + Diphosphate (R00662, EC 3.6.1.9). Catalysed by nucleoside triphosphate diphosphatase: BADSM9389_09060.
UTP => dUTP. UTP + Formate <=> dUTP + CO2 + H2O (R11635, EC 1.1.98.6). Catalysed by ribonucleoside-triphosphate reductase (formate): BADSM9389_05220.
CTP => CMP. CTP + H2O <=> CMP + Diphosphate (R00515, EC 3.6.1.65, 3.6.1.9). Catalysed by nucleoside triphosphate diphosphatase: BADSM9389_09060; (d)CTP diphosphatase: BADSM9389_24810.
CTP => dCTP. CTP + Formate <=> dCTP + CO2 + H2O (R11636, EC 1.1.98.6). Catalysed by ribonucleoside-triphosphate reductase (formate): BADSM9389_05220.
Guanosine <=> GMP. ATP + Guanosine <=> ADP + GMP (R01228, EC 2.7.1.73). Catalysed by inosine kinase: BADSM9389_31510.
XTP => Xanthosine 5'-phosphate. XTP + H2O <=> Xanthosine 5'-phosphate + Diphosphate (R02720, EC 3.6.1.66). Catalysed by XTP/dITP diphosphohydrolase: BADSM9389_06950.
dIDP <=> dITP. ATP + dIDP <=> ADP + dITP (R03530, EC 2.7.4.6). Catalysed by nucleoside-diphosphate kinase: BADSM9389_10870.
dITP => 2'-Deoxyinosine 5'-phosphate. dITP + H2O <=> 2'-Deoxyinosine 5'-phosphate + Diphosphate (R03531, EC 3.6.1.66). Catalysed by XTP/dITP diphosphohydrolase: BADSM9389_06950.
2'-Deoxyinosine 5'-phosphate => Deoxyinosine. 2'-Deoxyinosine 5'-phosphate + H2O <=> Deoxyinosine + Orthophosphate (R12958, EC 3.1.3.5, 3.1.3.89). Catalysed by 5'-nucleotidase: BADSM9389_29400; 5'/3'-nucleotidase: surE; 5'-deoxynucleotidase: BADSM9389_12530; 5'-nucleotidase / UDP-sugar diphosphatase: ushA.
Deoxyinosine <=> Hypoxanthine. Deoxyinosine + Orthophosphate <=> Hypoxanthine + 2-Deoxy-D-ribose 1-phosphate (R02748, EC 2.4.2.1). Catalysed by purine-nucleoside phosphorylase: xapA; purine-nucleoside phosphorylase: deoD.
XTP => XDP. XTP + H2O <=> XDP + Orthophosphate (R12589, EC 3.6.1.73). Catalysed by inosine/xanthosine triphosphatase: BADSM9389_06090.
ITP => IDP. ITP + H2O <=> IDP + Orthophosphate (R00719, EC 3.6.1.73). Catalysed by inosine/xanthosine triphosphatase: BADSM9389_06090.
IDP <=> ITP. ATP + IDP <=> ADP + ITP (R00722, EC 2.7.4.6). Catalysed by nucleoside-diphosphate kinase: BADSM9389_10870.
dAMP <=> dADP. ATP + dAMP <=> ADP + dADP (R01547, EC 2.7.4.3). Catalysed by adenylate kinase: BADSM9389_31530.
dAMP => Deoxyadenosine. dAMP + H2O <=> Deoxyadenosine + Orthophosphate (R02088, EC 3.1.3.5, 3.1.3.89). Catalysed by 5'-nucleotidase: BADSM9389_29400; 5'/3'-nucleotidase: surE; 5'-deoxynucleotidase: BADSM9389_12530; 5'-nucleotidase / UDP-sugar diphosphatase: ushA.
Deoxyadenosine => Deoxyinosine. Deoxyadenosine + H2O <=> Deoxyinosine + Ammonia (R02556, EC 3.5.4.4). Catalysed by adenosine deaminase: BADSM9389_22830.
Deoxyadenosine <=> Adenine. Deoxyadenosine + Orthophosphate <=> Adenine + 2-Deoxy-D-ribose 1-phosphate (R02557, EC 2.4.2.1). Catalysed by purine-nucleoside phosphorylase: xapA; purine-nucleoside phosphorylase: deoD.

Name of this pathway: Nucleotide metabolism - Buttiauxella agrestis
KEGG pathway bage01232
Class: Pathway map

[Modules complete in this genome]
Adenine ribonucleotide biosynthesis, IMP => ADP,ATP (M00049)
Guanine ribonucleotide biosynthesis, IMP => GDP,GTP (M00050)
Pyrimidine ribonucleotide biosynthesis, UMP => UDP/UTP,CDP/CTP (M00052)
Deoxyribonucleotide biosynthesis, ADP/GDP/CDP/UDP => dATP/dGTP/dCTP/dUTP (M00053)
Pyrimidine deoxyribonucleotide biosynthesis, UDP => dTTP (M00938)
Guanine ribonucleotide degradation, GMP => Urate (M00959)
Adenine ribonucleotide degradation, AMP => Urate (M00958)
